Glycerophospholipid metabolism in Lacticaseibacillus rhamnosus
Subsystem of Lactobacillus rhamnosus strain RI-004 (Tjmoutinho/Lactobacillus), a genome-scale metabolic model of Lacticaseibacillus rhamnosus. It holds 10 reactions and 9 genes.
The model file names no subsystems; reactions are grouped by the subsystem or pathway that their identifiers have in BiGG, VMH, KEGG or MetaCyc, so a group may be only a fragment of its pathway.

1. sn-Glycero-3-phosphocholine glycerophosphohydrolase, EC 3.1.4.2, 3.1.4.46
   H2O + Glycerophosphocholine -> H+ + Glycerol-3-phosphate + Choline  (cytosol)
   Genes: 47715_._244_._peg_._1242 or 47715_._244_._peg_._1600 or 47715_._244_._peg_._450

2. sn-Glycerol-3-phosphate:NADP+ 2-oxidoreductase, EC 1.1.1.94
   NADP + Glycerol-3-phosphate <-> NADPH + H+ + Glycerone-phosphate  (cytosol)
   Genes: 47715_._244_._peg_._77 or 47715_._244_._peg_._77

3. sn-Glycerol-3-phosphate:NAD+ 2-oxidoreductase, EC 1.1.1.8, 1.1.1.94
   NAD + Glycerol-3-phosphate <-> NADH + H+ + Glycerone-phosphate  (cytosol)
   Genes: 47715_._244_._peg_._77 or 47715_._244_._peg_._77

4. Acyl-CoA:glycerone-phosphate O-acyltransferase, EC 2.3.1.42
   Glycerone-phosphate + Acyl-CoA <-> CoA + Acylglycerone phosphate  (cytosol)
   Genes: 47715_._244_._peg_._937

5. sn-Glycerol-3-phosphate:(acceptor) 2-oxidoreductase, EC 1.1.5.3, 1.1.99.5
   FAD + H+ + Glycerol-3-phosphate <-> Glycerone-phosphate + FADH2  (cytosol)
   Genes: 47715_._244_._peg_._2734

6. sn-Glycero-3-phosphoethanolamine glycerophosphohydrolase, EC 3.1.4.2, 3.1.4.46
   H2O + Glycerophosphoethanolamine <-> H+ + Glycerol-3-phosphate + Aminoethanol  (cytosol)
   Genes: 47715_._244_._peg_._1242 or 47715_._244_._peg_._1600 or 47715_._244_._peg_._450

7. CTP:sn-glycerol-3-phosphate cytidylyltransferase, EC 2.7.7.39
   CTP + Glycerol-3-phosphate -> PPi + CDPglycerol  (cytosol)

8. ethanolamine ammonia-lyase (acetaldehyde-forming), EC 4.3.1.7
   Aminoethanol <-> NH3 + Acetaldehyde  (cytosol)
   Genes: 47715_._244_._peg_._744

9. ATP:choline phosphotransferase, EC 2.7.1.32
   ATP + Choline <-> ADP + H+ + Phosphocholine  (cytosol)
   Genes: 47715_._244_._peg_._2139

10. CTP:ethanolamine-phosphate cytidylyltransferase, EC 2.7.7.14
   CTP + Phosphoethanolamine <-> PPi + CDPethanolamine  (cytosol)
   Genes: 47715_._244_._peg_._495

Genes: 47715_._244_._peg_._744, 47715_._244_._peg_._77, 47715_._244_._peg_._1242, 47715_._244_._peg_._1600, 47715_._244_._peg_._450, 47715_._244_._peg_._495, 47715_._244_._peg_._2139, 47715_._244_._peg_._937, 47715_._244_._peg_._2734